Purine catabolism in Paenibacillus sp HGF7
Subsystem of AGORA2 Paenibacillus sp HGF7, a genome-scale metabolic model of Paenibacillus sp HGF7, version 2.01. It holds 9 reactions and 15 genes.
Reactions are grouped by the subsystem they have in other AGORA2 strains.

1. 5aizc decarboxylase, EC 4.1.1.21
   5-amino-1-(5-phospho-D-ribosyl)imidazole-4-carboxylate + H+ -> 5-amino-1-(5-phospho-D-ribosyl)imidazole + CO2  (cytoplasm)
   Genes: (HMPREF9413_RS18975 and HMPREF9413_RS18980) or HMPREF9413_RS18980 or HMPREF9413_RS18975

2. adenosine hydrolase, EC 3.2.2.8
   Adenosine + H2O -> Adenine + D-ribose  (cytoplasm)
   Genes: HMPREF9413_RS25465

3. Purine-Nucleoside Phosphorylase (Deoxyadenosine), EC 2.4.2.1
   2-deoxyadenosine + phosphate <-> 2-Deoxy-D-ribose 1-phosphate + Adenine  (cytoplasm)
   Genes: HMPREF9413_RS00635 or HMPREF9413_RS15120 or HMPREF9413_RS08300 or HMPREF9413_RS05245 or HMPREF9413_RS18235 or HMPREF9413_RS10150 or HMPREF9413_RS00185

4. Purine-Nucleoside Phosphorylase (Deoxyguanosine), EC 2.4.2.1, 2.4.2.4
   Deoxyguanosine + phosphate <-> 2-Deoxy-D-ribose 1-phosphate + Guanine  (cytoplasm)
   Genes: HMPREF9413_RS10150 or HMPREF9413_RS00185 or HMPREF9413_RS00635 or HMPREF9413_RS15120 or HMPREF9413_RS05245 or HMPREF9413_RS08300 or HMPREF9413_RS18235

5. Purine-Nucleoside Phosphorylase (Deoxyinosine), EC 2.4.2.1, 2.4.2.4
   Deoxyinosine + phosphate <-> 2-Deoxy-D-ribose 1-phosphate + Hypoxanthine  (cytoplasm)
   Genes: HMPREF9413_RS05245 or HMPREF9413_RS18235 or HMPREF9413_RS08300 or HMPREF9413_RS15120 or HMPREF9413_RS00635 or HMPREF9413_RS00185 or HMPREF9413_RS10150

6. Purine-Nucleoside Phosphorylase (Inosine), EC 2.4.2.1, 2.4.2.15
   Inosine + phosphate <-> Hypoxanthine + alpha-D-Ribose 1-phosphate  (cytoplasm)
   Genes: HMPREF9413_RS00185 or HMPREF9413_RS10150 or HMPREF9413_RS05245 or HMPREF9413_RS18235 or HMPREF9413_RS08300 or HMPREF9413_RS15120 or HMPREF9413_RS00635

7. Purine-Nucleoside Phosphorylase (Guanosine), EC 2.4.2.1, 2.4.2.15
   Guanosine + phosphate <-> Guanine + alpha-D-Ribose 1-phosphate  (cytoplasm)
   Genes: HMPREF9413_RS10150 or HMPREF9413_RS00185 or HMPREF9413_RS00635 or HMPREF9413_RS15120 or HMPREF9413_RS18235 or HMPREF9413_RS05245 or HMPREF9413_RS08300

8. 5-Nucleotidase (IMP), EC 3.1.3.5, 3.1.3.99
   H2O + IMP -> Inosine + phosphate  (cytoplasm)
   Genes: HMPREF9413_RS00645 or HMPREF9413_RS03145

9. Xanthine phosphoribosyltransferase, reversible, EC 2.4.2.22, 2.4.2.8
   Diphosphate + Xanthosine 5-phosphate <-> 5-Phospho-alpha-D-ribose 1-diphosphate + Xanthine  (cytoplasm)
   Genes: HMPREF9413_RS03020 or HMPREF9413_RS16600 or HMPREF9413_RS16305

Genes: HMPREF9413_RS18975, HMPREF9413_RS18980, HMPREF9413_RS25465, HMPREF9413_RS00645, HMPREF9413_RS03145, HMPREF9413_RS00635, HMPREF9413_RS15120, HMPREF9413_RS08300, HMPREF9413_RS05245, HMPREF9413_RS18235, HMPREF9413_RS10150, HMPREF9413_RS00185, HMPREF9413_RS03020, HMPREF9413_RS16600, HMPREF9413_RS16305